Biosynthesis of cofactors - Aureimonas sp. SA4125 (part 1 of 2)
KEGG pathway auz01240
Organism: Aureimonas sp. SA4125 (Prokaryotes > Bacteria > Alphaproteobacteria > Aureimonas)
Genes are placed on KEGG's reference pathway by orthology. The organism may not use every step.
Class: Pathway map

Pyrimidine ribonucleotide biosynthesis, UMP => UDP/UTP,CDP/CTP (module M00052, complete in this genome)
Step 1: UMP <=> UDP. ATP + UMP <=> ADP + UDP (R00158, EC 2.7.4.22). Catalysed by uridylate kinase: pyrH (Sa4125_22540).
Step 2: UDP <=> UTP. ATP + UDP <=> ADP + UTP (R00156, EC 2.7.4.6). Catalysed by nucleoside-diphosphate kinase: ndk (Sa4125_13210).
Step 3: UTP => CTP. ATP + UTP + Ammonia <=> ADP + Orthophosphate + CTP (R00571, EC 6.3.4.2). Catalysed by CTP synthase: pyrG (Sa4125_22240). Alternatively: ATP + UTP + L-Glutamine + H2O <=> ADP + Orthophosphate + CTP + L-Glutamate (R00573, EC 6.3.4.2). Catalysed by CTP synthase: pyrG.
Step 4: CTP <=> CDP. ATP + CDP <=> ADP + CTP (R00570, EC 2.7.4.6). Catalysed by nucleoside-diphosphate kinase: ndk.

Coenzyme A biosynthesis, pantothenate => CoA (module M00120, complete in this genome)
Step 1: Pantothenate => D-4'-Phosphopantothenate. ATP + Pantothenate <=> ADP + D-4'-Phosphopantothenate (R03018, EC 2.7.1.33). Catalysed by type I pantothenate kinase: coaA (Sa4125_44130).
Step 2: D-4'-Phosphopantothenate => (R)-4'-Phosphopantothenoyl-L-cysteine. CTP + D-4'-Phosphopantothenate + L-Cysteine <=> CMP + Diphosphate + (R)-4'-Phosphopantothenoyl-L-cysteine (R04231, EC 6.3.2.5). Catalysed by phosphopantothenoylcysteine decarboxylase / phosphopantothenate---cysteine ligase: Sa4125_46830.
Step 3: (R)-4'-Phosphopantothenoyl-L-cysteine => Pantetheine 4'-phosphate. (R)-4'-Phosphopantothenoyl-L-cysteine <=> Pantetheine 4'-phosphate + CO2 (R03269, EC 4.1.1.36). Catalysed by phosphopantothenoylcysteine decarboxylase / phosphopantothenate---cysteine ligase: Sa4125_46830.
Step 4: Pantetheine 4'-phosphate => Dephospho-CoA. ATP + Pantetheine 4'-phosphate <=> Diphosphate + Dephospho-CoA (R03035, EC 2.7.7.3). Catalysed by pantetheine-phosphate adenylyltransferase: coaD (Sa4125_20780).
Step 5: Dephospho-CoA => CoA. ATP + Dephospho-CoA <=> ADP + CoA (R00130, EC 2.7.1.24). Catalysed by dephospho-CoA kinase: coaE (Sa4125_44010).

Molybdenum cofactor biosynthesis, GTP => molybdenum cofactor (module M00880, complete in this genome)
Step 1: GTP => (8S)-3',8-Cyclo-7,8-dihydroguanosine 5'-triphosphate. GTP + S-Adenosyl-L-methionine + Reduced acceptor <=> (8S)-3',8-Cyclo-7,8-dihydroguanosine 5'-triphosphate + 5'-Deoxyadenosine + L-Methionine + Acceptor (R09394, EC 4.1.99.22). Catalysed by GTP 3',8-cyclase: moaA (Sa4125_28460).
Step 2: (8S)-3',8-Cyclo-7,8-dihydroguanosine 5'-triphosphate => Precursor Z. (8S)-3',8-Cyclo-7,8-dihydroguanosine 5'-triphosphate + H2O <=> Precursor Z + Diphosphate (R11372, EC 4.6.1.17). Catalysed by cyclic pyranopterin monophosphate synthase: moaC (Sa4125_22300).
Step 3: Precursor Z => Molybdopterin. Precursor Z + 2 Thiocarboxy-[sulfur-carrier protein] <=> Molybdopterin + 2 Sulfur-carrier protein (R09395, EC 2.8.1.12). Catalysed by molybdopterin synthase catalytic subunit: Sa4125_13240.
Step 4: Molybdopterin => Adenylated molybdopterin. ATP + Molybdopterin <=> Diphosphate + Adenylated molybdopterin (R09726, EC 2.7.7.75). Catalysed by molybdopterin adenylyltransferase: Sa4125_05950.
Step 5: Adenylated molybdopterin => Molybdoenzyme molybdenum cofactor. Adenylated molybdopterin + Molybdate <=> Molybdoenzyme molybdenum cofactor + AMP + H2O (R09735, EC 2.10.1.1). Catalysed by molybdopterin molybdotransferase: moeA (Sa4125_16890), Sa4125_16920, Sa4125_22310.

Adenine ribonucleotide biosynthesis, IMP => ADP,ATP (module M00049, complete in this genome)
Step 1: IMP => N6-(1,2-Dicarboxyethyl)-AMP. GTP + IMP + L-Aspartate <=> GDP + Orthophosphate + N6-(1,2-Dicarboxyethyl)-AMP (R01135, EC 6.3.4.4). Catalysed by adenylosuccinate synthase: purA (Sa4125_07850).
Step 2: N6-(1,2-Dicarboxyethyl)-AMP => AMP. N6-(1,2-Dicarboxyethyl)-AMP <=> Fumarate + AMP (R01083, EC 4.3.2.2). Catalysed by adenylosuccinate lyase: Sa4125_25960.
Step 3: AMP => ADP. ATP + AMP <=> 2 ADP (R00127, EC 2.7.4.3). Catalysed by adenylate kinase: adk (Sa4125_23230).
Step 4: ADP => ATP. ATP + NDP <=> ADP + Nucleoside triphosphate (R00331, EC 2.7.4.6). Catalysed by nucleoside-diphosphate kinase: ndk.

C1-unit interconversion, prokaryotes (module M00140, complete in this genome)
Step 1: Tetrahydrofolate => 5,10-Methylenetetrahydrofolate. 5,10-Methylenetetrahydrofolate + Glycine + H2O <=> Tetrahydrofolate + L-Serine (R00945, EC 2.1.2.1). Catalysed by glycine hydroxymethyltransferase: glyA (Sa4125_16000).
Step 2: 5,10-Methylenetetrahydrofolate <=> 5,10-Methenyltetrahydrofolate. 5,10-Methylenetetrahydrofolate + NADP+ <=> 5,10-Methenyltetrahydrofolate + NADPH (R01220, EC 1.5.1.5). Catalysed by methylenetetrahydrofolate dehydrogenase (NADP+) / methenyltetrahydrofolate cyclohydrolase: folD (Sa4125_00100).
Step 3: 5,10-Methenyltetrahydrofolate <=> 10-Formyltetrahydrofolate. 5,10-Methenyltetrahydrofolate + H2O <=> 10-Formyltetrahydrofolate + H+ (R01655, EC 3.5.4.9). Catalysed by methylenetetrahydrofolate dehydrogenase (NADP+) / methenyltetrahydrofolate cyclohydrolase: folD.
Step 4: 10-Formyltetrahydrofolate => Tetrahydrofolate. Tetrahydrofolate + Formate + ATP <=> ADP + Orthophosphate + 10-Formyltetrahydrofolate (R00943, EC 6.3.4.3). Catalysed by formate--tetrahydrofolate ligase: fhs (Sa4125_34020).

Lipoic acid biosynthesis, plants and bacteria, octanoyl-ACP => dihydrolipoyl-E2/H (module M00881, complete in this genome)
Step 1: Octanoyl-[acp] => [Lipoyl-carrier protein E2]-N6-octanoyl-L-lysine. Octanoyl-[acp] + Lipoyl-carrier protein E2 <=> [Lipoyl-carrier protein E2]-N6-octanoyl-L-lysine + Acyl-carrier protein (R12427, EC 2.3.1.181). Catalysed by lipoyl(octanoyl) transferase: lipB (Sa4125_23010).
Step 2: [Lipoyl-carrier protein E2]-N6-octanoyl-L-lysine => Enzyme N6-(dihydrolipoyl)lysine. [Lipoyl-carrier protein E2]-N6-octanoyl-L-lysine + [Fe-S] cluster scaffold protein carrying a [4Fe-4S]2+ cluster + 2 S-Adenosyl-L-methionine + 2 Reduced [2Fe-2S] ferredoxin + 8 H+ <=> Enzyme N6-(dihydrolipoyl)lysine + [Fe-S] cluster scaffold protein + 2 Hydrogen sulfide + 4 Fe2+ + 2 L-Methionine + 2 5'-Deoxyadenosine + 2 Oxidized [2Fe-2S] ferredoxin (R12423, EC 2.8.1.8). Catalysed by lipoyl synthase: lipA (Sa4125_22130).
Step 3: From the substrate of step 1: Octanoyl-[acp] => [Glycine cleavage system H]-N6-octanoyl-L-lysine. Octanoyl-[acp] + Glycine cleavage system H <=> [Glycine cleavage system H]-N6-octanoyl-L-lysine + Acyl-carrier protein (R12428, EC 2.3.1.181). Catalysed by lipoyl(octanoyl) transferase: lipB.
Step 4: [Glycine cleavage system H]-N6-octanoyl-L-lysine => Dihydrolipoylprotein. [Glycine cleavage system H]-N6-octanoyl-L-lysine + [Fe-S] cluster scaffold protein carrying a [4Fe-4S]2+ cluster + 2 S-Adenosyl-L-methionine + 2 Reduced [2Fe-2S] ferredoxin + 8 H+ <=> Dihydrolipoylprotein + [Fe-S] cluster scaffold protein + 2 Hydrogen sulfide + 4 Fe2+ + 2 L-Methionine + 2 5'-Deoxyadenosine + 2 Oxidized [2Fe-2S] ferredoxin (R12424, EC 2.8.1.8). Catalysed by lipoyl synthase: lipA.

Glutathione biosynthesis, glutamate => glutathione (module M00118, complete in this genome)
Step 1: L-Glutamate => gamma-L-Glutamyl-L-cysteine. ATP + L-Glutamate + L-Cysteine <=> ADP + Orthophosphate + gamma-L-Glutamyl-L-cysteine (R00894, EC 6.3.2.2). Catalysed by glutamate---cysteine ligase: Sa4125_03170.
Step 2: gamma-L-Glutamyl-L-cysteine => Glutathione. ATP + gamma-L-Glutamyl-L-cysteine + Glycine <=> ADP + Orthophosphate + Glutathione (R00497, EC 6.3.2.3). Catalysed by glutathione synthase: gshB (Sa4125_00210).

Cobalamin biosynthesis, anaerobic, uroporphyrinogen III => sirohydrochlorin => cobyrinate a,c-diamide (module M00924, partly present)
Step 1: Uroporphyrinogen III => Precorrin 2. 2 S-Adenosyl-L-methionine + Uroporphyrinogen III <=> 2 S-Adenosyl-L-homocysteine + Precorrin 2 (R03194, EC 2.1.1.107). Catalysed by uroporphyrin-III C-methyltransferase / precorrin-2 dehydrogenase / sirohydrochlorin ferrochelatase: cysG_1 (Sa4125_21330), cysG_2 (Sa4125_39360).
Step 2: Precorrin 2 => Sirohydrochlorin. Precorrin 2 + NAD+ <=> Sirohydrochlorin + NADH + H+ (R03947, EC 1.3.1.76). Catalysed by uroporphyrin-III C-methyltransferase / precorrin-2 dehydrogenase / sirohydrochlorin ferrochelatase: cysG_1, cysG_2.
Step 3: Sirohydrochlorin => Cobalt-sirohydrochlorin. Sirohydrochlorin + Cobalt ion <=> Cobalt-sirohydrochlorin + 2 H+ (R05807, EC 4.99.1.3). Catalysed by sirohydrochlorin cobaltochelatase: Sa4125_01280.
Step 4: Cobalt-sirohydrochlorin => Cobalt-factor III. Cobalt-sirohydrochlorin + S-Adenosyl-L-methionine <=> Cobalt-factor III + S-Adenosyl-L-homocysteine (R05808, EC 2.1.1.151). Catalysed by precorrin-2/cobalt-factor-2 C20-methyltransferase: cobI (Sa4125_01310).
Step 5: Cobalt-factor III => Cobalt-precorrin 4. S-Adenosyl-L-methionine + Cobalt-factor III + Reduced acceptor <=> S-Adenosyl-L-homocysteine + Cobalt-precorrin 4 + Acceptor (R11580, EC 2.1.1.272). Catalysed by cobalt-precorrin 5A hydrolase / cobalt-factor III methyltransferase / precorrin-3B C17-methyltransferase: cobJ (Sa4125_01320).
Step 6: Cobalt-precorrin 4 => Cobalt-precorrin 5A. Cobalt-precorrin 4 + S-Adenosyl-L-methionine <=> Cobalt-precorrin 5A + S-Adenosyl-L-homocysteine (R05810, EC 2.1.1.271). Catalysed by precorrin-4/cobalt-precorrin-4 C11-methyltransferase: Sa4125_01350.
Step 7: Cobalt-precorrin 5A => Cobalt-precorrin 5B. Cobalt-precorrin 5A + H2O <=> Cobalt-precorrin 5B + Acetaldehyde (R07772, EC 3.7.1.12). Catalysed by cobalt-precorrin 5A hydrolase / cobalt-factor III methyltransferase / precorrin-3B C17-methyltransferase: cobJ.
Step 8: Cobalt-precorrin 5B => Cobalt-precorrin 6. Cobalt-precorrin 5B + S-Adenosyl-L-methionine <=> Cobalt-precorrin 6 + S-Adenosyl-L-homocysteine (R07773, EC 2.1.1.195). Catalysed by cobalt-precorrin-5B (C1)-methyltransferase: cbiD (Sa4125_01370).
Step 9: Cobalt-precorrin 6 => Cobalt-dihydro-precorrin 6. Cobalt-precorrin 6 + NADH + H+ <=> Cobalt-dihydro-precorrin 6 + NAD+ (R05812, EC 1.3.1.106). Catalysed by precorrin-6A/cobalt-precorrin-6A reductase: cobK (Sa4125_01360).
Step 10: Cobalt-dihydro-precorrin 6 => Cobalt-precorrin 7. Cobalt-dihydro-precorrin 6 + S-Adenosyl-L-methionine <=> Cobalt-precorrin 7 + S-Adenosyl-L-homocysteine + CO2 (R07774, EC 2.1.1.196). Catalysed by precorrin-6B C5,15-methyltransferase / cobalt-precorrin-6B C5,C15-methyltransferase: Sa4125_01300.
Step 11: Cobalt-precorrin 7 => Cobalt-precorrin 8. Cobalt-precorrin 7 + S-Adenosyl-L-methionine <=> Cobalt-precorrin 8 + S-Adenosyl-L-homocysteine (R07775, EC 2.1.1.289). Catalysed by precorrin-6B C5,15-methyltransferase / cobalt-precorrin-6B C5,C15-methyltransferase: Sa4125_01300.
Step 12: Cobalt-precorrin 8 => Cobyrinate. Reaction R05814. No gene is listed for this step.
Step 13: Cobyrinate => Cob(II)yrinate a,c diamide. Cobyrinate + 2 L-Glutamine + 2 ATP + 2 H2O <=> Cob(II)yrinate a,c diamide + 2 L-Glutamate + 2 ADP + 2 Orthophosphate (R05815, EC 6.3.5.11). Catalysed by cobyrinic acid a,c-diamide synthase: cobB (Sa4125_01380).

Cobalamin biosynthesis, cobyrinate a,c-diamide => cobalamin (module M00122, partly present)
Step 1: Cob(II)yrinate a,c diamide => Adenosyl cobyrinate a,c diamide. 2 ATP + 2 Cob(II)yrinate a,c diamide + [Reduced NADPH---hemoprotein reductase] <=> 2 Triphosphate + 2 Adenosyl cobyrinate a,c diamide + [Oxidized NADPH---hemoprotein reductase] (R12184, EC 2.5.1.17). Catalysed by cob(I)alamin adenosyltransferase: Sa4125_37000; cob(I)alamin adenosyltransferase: cobO (Sa4125_01190).
Step 2: Adenosyl cobyrinate a,c diamide => Adenosyl cobyrinate hexaamide. Adenosyl cobyrinate a,c diamide + 4 L-Glutamine + 4 ATP + 4 H2O <=> Adenosyl cobyrinate hexaamide + 4 L-Glutamate + 4 Orthophosphate + 4 ADP (R05225, EC 6.3.5.10). Catalysed by adenosylcobyric acid synthase: cobQ (Sa4125_01260).
Step 3: Adenosyl cobyrinate hexaamide => Adenosyl cobinamide. ATP + Adenosyl cobyrinate hexaamide + (R)-1-Aminopropan-2-ol <=> ADP + Orthophosphate + Adenosyl cobinamide (R07302, EC 6.3.1.10). Catalysed by adenosylcobinamide-phosphate synthase: cobD (Sa4125_01390).
Step 4: Adenosyl cobinamide => Adenosyl cobinamide phosphate. Adenosyl cobinamide + ATP <=> Adenosyl cobinamide phosphate + ADP (R05221, EC 2.7.1.156). Catalysed by adenosylcobinamide kinase / adenosylcobinamide-phosphate guanylyltransferase: cobU (Sa4125_01220). Alternatively: Adenosyl cobinamide + GTP <=> Adenosyl cobinamide phosphate + GDP (R06558, EC 2.7.1.156). Catalysed by adenosylcobinamide kinase / adenosylcobinamide-phosphate guanylyltransferase: cobU.
Alternative to steps 3-4: Adenosyl cobyrinate hexaamide => Adenosyl cobinamide phosphate. Adenosyl cobyrinate hexaamide + D-1-Aminopropan-2-ol O-phosphate + ATP <=> Adenosyl cobinamide phosphate + ADP + Orthophosphate (R06529, EC 6.3.1.10). Catalysed by adenosylcobinamide-phosphate synthase: cobD.
Step 5: Adenosyl cobinamide phosphate => Adenosine-GDP-cobinamide. Adenosyl cobinamide phosphate + GTP <=> Adenosine-GDP-cobinamide + Diphosphate (R05222, EC 2.7.7.62). Catalysed by adenosylcobinamide kinase / adenosylcobinamide-phosphate guanylyltransferase: cobU.
Step 6: New starting compound: Dimethylbenzimidazole => N1-(5-Phospho-alpha-D-ribosyl)-5,6-dimethylbenzimidazole. Nicotinate D-ribonucleotide + Dimethylbenzimidazole <=> Nicotinate + N1-(5-Phospho-alpha-D-ribosyl)-5,6-dimethylbenzimidazole + H+ (R04148, EC 2.4.2.21). Catalysed by nicotinate-nucleotide--dimethylbenzimidazole phosphoribosyltransferase: cobT (Sa4125_01410).
Step 7: N1-(5-Phospho-alpha-D-ribosyl)-5,6-dimethylbenzimidazole => alpha-Ribazole. Reaction R04594. No gene is listed for this step.
Step 8: Adenosine-GDP-cobinamide + alpha-Ribazole => Cobamide coenzyme. Cobamide coenzyme + GMP <=> Adenosine-GDP-cobinamide + alpha-Ribazole (R05223, EC 2.7.8.26). Catalysed by adenosylcobinamide-GDP ribazoletransferase: cobS (Sa4125_01400).

Riboflavin biosynthesis, plants and bacteria, GTP => riboflavin/FMN/FAD (module M00125, partly present)
Step 1: GTP => 2,5-Diamino-6-(5-phospho-D-ribosylamino)pyrimidin-4(3H)-one. GTP + 4 H2O <=> Formate + 2,5-Diamino-6-(5-phospho-D-ribosylamino)pyrimidin-4(3H)-one + 2 Orthophosphate (R00425, EC 3.5.4.25). Catalysed by GTP cyclohydrolase II: ribA (Sa4125_39920); 3,4-dihydroxy 2-butanone 4-phosphate synthase / GTP cyclohydrolase II: Sa4125_02730, ribB (Sa4125_08220).
Step 2: 2,5-Diamino-6-(5-phospho-D-ribosylamino)pyrimidin-4(3H)-one => 5-Amino-6-(5'-phosphoribosylamino)uracil. 2,5-Diamino-6-(5-phospho-D-ribosylamino)pyrimidin-4(3H)-one + H2O <=> 5-Amino-6-(5'-phosphoribosylamino)uracil + Ammonia (R03459, EC 3.5.4.26). Catalysed by diaminohydroxyphosphoribosylaminopyrimidine deaminase / 5-amino-6-(5-phosphoribosylamino)uracil reductase: Sa4125_16020.
Step 3: 5-Amino-6-(5'-phosphoribosylamino)uracil => 5-Amino-6-(5'-phospho-D-ribitylamino)uracil. 5-Amino-6-(5'-phospho-D-ribitylamino)uracil + NADP+ <=> 5-Amino-6-(5'-phosphoribosylamino)uracil + NADPH + H+ (R03458, EC 1.1.1.193). Catalysed by diaminohydroxyphosphoribosylaminopyrimidine deaminase / 5-amino-6-(5-phosphoribosylamino)uracil reductase: Sa4125_16020.
Step 4: 5-Amino-6-(5'-phospho-D-ribitylamino)uracil => 5-Amino-6-(1-D-ribitylamino)uracil. Reaction R07280. No gene is listed for this step.
Step 5: New starting compound: D-Ribulose 5-phosphate => L-3,4-Dihydroxybutan-2-one 4-phosphate. D-Ribulose 5-phosphate <=> L-3,4-Dihydroxybutan-2-one 4-phosphate + Formate (R07281, EC 4.1.99.12). Catalysed by 3,4-dihydroxy 2-butanone 4-phosphate synthase: Sa4125_02730; 3,4-dihydroxy 2-butanone 4-phosphate synthase / GTP cyclohydrolase II: Sa4125_02730, ribB.
Step 6: 5-Amino-6-(1-D-ribitylamino)uracil + L-3,4-Dihydroxybutan-2-one 4-phosphate => 6,7-Dimethyl-8-(D-ribityl)lumazine. 5-Amino-6-(1-D-ribitylamino)uracil + L-3,4-Dihydroxybutan-2-one 4-phosphate <=> 6,7-Dimethyl-8-(D-ribityl)lumazine + 2 H2O + Orthophosphate (R04457, EC 2.5.1.78). Catalysed by 6,7-dimethyl-8-ribityllumazine synthase: ribH (Sa4125_16070).
Step 7: 6,7-Dimethyl-8-(D-ribityl)lumazine => Riboflavin. 2 6,7-Dimethyl-8-(D-ribityl)lumazine <=> Riboflavin + 5-Amino-6-(1-D-ribitylamino)uracil (R00066, EC 2.5.1.9). Catalysed by riboflavin synthase: Sa4125_16030.
Step 8: Riboflavin => FMN. ATP + Riboflavin <=> ADP + FMN (R00549, EC 2.7.1.26). Catalysed by riboflavin kinase / FMN adenylyltransferase: Sa4125_03560.
Step 9: FMN => FAD. ATP + FMN <=> Diphosphate + FAD (R00161, EC 2.7.7.2). Catalysed by riboflavin kinase / FMN adenylyltransferase: Sa4125_03560.

Heme biosynthesis, plants and bacteria, glutamate => heme (module M00121, partly present)
Step 1: L-Glutamate => L-Glutamyl-tRNA(Glu). tRNA(Glu) + L-Glutamate + ATP <=> L-Glutamyl-tRNA(Glu) + Diphosphate + AMP (R05578, EC 6.1.1.17). Catalysed by glutamyl-tRNA synthetase: gltX_1 (Sa4125_22340), gltX_2 (Sa4125_26510).
Step 2: L-Glutamyl-tRNA(Glu) => (S)-4-Amino-5-oxopentanoate. Reaction R04109. No gene is listed for this step.
Step 3: (S)-4-Amino-5-oxopentanoate => 5-Aminolevulinate. Reaction R02272. No gene is listed for this step.
Step 4: 5-Aminolevulinate => Porphobilinogen. 2 5-Aminolevulinate <=> Porphobilinogen + 2 H2O (R00036, EC 4.2.1.24). Catalysed by porphobilinogen synthase: hemB (Sa4125_15960).
Step 5: Porphobilinogen => Hydroxymethylbilane. 4 Porphobilinogen + H2O <=> Hydroxymethylbilane + 4 Ammonia (R00084, EC 2.5.1.61). Catalysed by hydroxymethylbilane synthase: hemC (Sa4125_42420).
Step 6: Hydroxymethylbilane => Uroporphyrinogen III. Reaction R03165. No gene is listed for this step.
Step 7: Uroporphyrinogen III => Coproporphyrinogen III. Uroporphyrinogen III <=> Coproporphyrinogen III + 4 CO2 (R03197, EC 4.1.1.37). Catalysed by uroporphyrinogen decarboxylase: hemE (Sa4125_44040).
Step 8: Coproporphyrinogen III => Protoporphyrinogen IX. Coproporphyrinogen III + Oxygen <=> Protoporphyrinogen IX + 2 CO2 + 2 H2O (R03220, EC 1.3.3.3). Catalysed by coproporphyrinogen III oxidase: Sa4125_33790. Alternatively: Coproporphyrinogen III + 2 S-Adenosyl-L-methionine <=> Protoporphyrinogen IX + 2 CO2 + 2 L-Methionine + 2 5'-Deoxyadenosine (R06895, EC 1.3.98.3). Catalysed by oxygen-independent coproporphyrinogen III oxidase: hemN_2 (Sa4125_29440).
Step 9: Protoporphyrinogen IX => Protoporphyrin. Protoporphyrinogen IX + 3 Acceptor <=> Protoporphyrin + 3 Reduced acceptor (R12605, EC 1.3.99.-). Catalysed by protoporphyrinogen IX oxidase: Sa4125_44050.
Step 10: Protoporphyrin => Heme. Protoporphyrin + Fe2+ <=> Heme + 2 H+ (R00310, EC 4.98.1.1). Catalysed by protoporphyrin/coproporphyrin ferrochelatase: hemH (Sa4125_10530).

Pimeloyl-ACP biosynthesis, BioC-BioH pathway, malonyl-ACP => pimeloyl-ACP (module M00572, partly present)
Step 1: Malonyl-[acyl-carrier protein] => Malonyl-[acp] methyl ester. Reaction R09543. No gene is listed for this step.
Step 2: Malonyl-[acp] methyl ester => 3-Ketoglutaryl-[acp] methyl ester. Malonyl-[acp] methyl ester + Malonyl-[acyl-carrier protein] <=> 3-Ketoglutaryl-[acp] methyl ester + CO2 + Acyl-carrier protein (R10115, EC 2.3.1.179, 2.3.1.41). Catalysed by 3-oxoacyl-[acyl-carrier-protein] synthase I: fabB (Sa4125_46370); 3-oxoacyl-[acyl-carrier-protein] synthase II: fabF (Sa4125_15810), Sa4125_28650, Sa4125_28660.
Step 3: 3-Ketoglutaryl-[acp] methyl ester => 3-Hydroxyglutaryl-[acp] methyl ester. 3-Ketoglutaryl-[acp] methyl ester + NADPH + H+ <=> 3-Hydroxyglutaryl-[acp] methyl ester + NADP+ (R10116, EC 1.1.1.100). Catalysed by 3-oxoacyl-[acyl-carrier protein] reductase: Sa4125_08920, Sa4125_15790, Sa4125_24230, Sa4125_32150, Sa4125_35240, Sa4125_40060, fabG (Sa4125_47270).
Step 4: 3-Hydroxyglutaryl-[acp] methyl ester => Enoylglutaryl-[acp] methyl ester. 3-Hydroxyglutaryl-[acp] methyl ester <=> Enoylglutaryl-[acp] methyl ester + H2O (R10117, EC 4.2.1.59). Catalysed by 3-hydroxyacyl-[acyl-carrier-protein] dehydratase: fabZ (Sa4125_22470).
Step 5: Enoylglutaryl-[acp] methyl ester => Glutaryl-[acp] methyl ester. Enoylglutaryl-[acp] methyl ester + NADPH + H+ <=> Glutaryl-[acp] methyl ester + NADP+ (R10118, EC 1.3.1.10). Catalysed by enoyl-[acyl-carrier protein] reductase I: fabI3 (Sa4125_06270), fabI2 (Sa4125_46360).
Step 6: Glutaryl-[acp] methyl ester => 3-Ketopimeloyl-[acp] methyl ester. Glutaryl-[acp] methyl ester + Malonyl-[acyl-carrier protein] <=> 3-Ketopimeloyl-[acp] methyl ester + CO2 + Acyl-carrier protein (R10119, EC 2.3.1.179, 2.3.1.41). Catalysed by 3-oxoacyl-[acyl-carrier-protein] synthase I: fabB; 3-oxoacyl-[acyl-carrier-protein] synthase II: fabF, Sa4125_28650, Sa4125_28660.
Step 7: 3-Ketopimeloyl-[acp] methyl ester => 3-Hydroxypimeloyl-[acp] methyl ester. 3-Ketopimeloyl-[acp] methyl ester + NADPH + H+ <=> 3-Hydroxypimeloyl-[acp] methyl ester + NADP+ (R10120, EC 1.1.1.100). Catalysed by 3-oxoacyl-[acyl-carrier protein] reductase: Sa4125_08920, Sa4125_15790, Sa4125_24230, Sa4125_32150, Sa4125_35240, Sa4125_40060, fabG.
Step 8: 3-Hydroxypimeloyl-[acp] methyl ester => Enoylpimeloyl-[acp] methyl ester. 3-Hydroxypimeloyl-[acp] methyl ester <=> Enoylpimeloyl-[acp] methyl ester + H2O (R10121, EC 4.2.1.59). Catalysed by 3-hydroxyacyl-[acyl-carrier-protein] dehydratase: fabZ.
Step 9: Enoylpimeloyl-[acp] methyl ester => Pimeloyl-[acyl-carrier protein] methyl ester. Enoylpimeloyl-[acp] methyl ester + NADPH + H+ <=> Pimeloyl-[acyl-carrier protein] methyl ester + NADP+ (R10122, EC 1.3.1.10). Catalysed by enoyl-[acyl-carrier protein] reductase I: fabI3, fabI2.
Step 10: Pimeloyl-[acyl-carrier protein] methyl ester => Pimeloyl-[acyl-carrier protein]. Reaction R09725. No gene is listed for this step.

Cobalamin biosynthesis, aerobic, uroporphyrinogen III => precorrin 2 => cobyrinate a,c-diamide (module M00925, partly present)
Step 1: Uroporphyrinogen III => Precorrin 2. Reaction R03194 (cysG_1, cysG_2), as in step 1 of module M00924.
